One subsystem of Lactobacillus mucosae strain KHPX11 (Tjmoutinho/Lactobacillus), a genome-scale metabolic model of Limosilactobacillus mucosae: 4 reactions and 6 genes.
The model file names no subsystems; reactions are grouped by the subsystem or pathway that their identifiers have in BiGG, VMH, KEGG or MetaCyc, so a group may be only a fragment of its pathway.

- Palmitoyl-CoA + Retinol ⇌ CoA + Retinol palmitate in the cytosol. Palmitoyl-CoA:retinol O-acyltransferase (EC 2.3.1.76), encoded by 97478_._21_._peg_._726.
- Retinol + Acyl-CoA ⇌ CoA + H+ + Retinyl ester in the cytosol. Acyl-CoA:retinol O-acyltransferase (EC 2.3.1.76), encoded by 97478_._21_._peg_._726.
- NAD + Retinol ⇌ NADH + H+ + Retinal in the cytosol. Retinol:NAD+ oxidoreductase (EC 1.1.1.1, 1.1.1.105), encoded by 97478_._21_._peg_._1036 or 97478_._21_._peg_._1218 or 97478_._21_._peg_._1656 or 97478_._21_._peg_._820 or 97478_._21_._peg_._97.
- Palmitoyl-CoA + 11-cis-Retinol ⇌ CoA + 11-cis-Retinyl palmitate in the cytosol. Palmitoyl-CoA:retinol O-acyltransferase (EC 2.3.1.76), encoded by 97478_._21_._peg_._726.

Genes: 97478_._21_._peg_._726, 97478_._21_._peg_._1036, 97478_._21_._peg_._1218, 97478_._21_._peg_._1656, 97478_._21_._peg_._820, 97478_._21_._peg_._97

Subsystem: Retinol metabolism